Cardiolipin Biosynthesis CL(18:2(9Z,12Z)/18:2(9Z,12Z)/16:1(9Z)/20:3(11Z,14Z,17Z)) (SMP0295461, PW301104)

Organism: Mus musculus
Category: Metabolite Pathway / Metabolic
Propagated by homology from PW219334

Description:
Cardiolipin (CL) is an important component of the inner mitochondrial membrane where it constitutes about 20% of the total lipid composition. It is essential for the optimal function of numerous enzymes that are involved in mitochondrial energy metabolism (Wikipedia). Cardiolipin biosynthesis occurs mainly in the mitochondria, but there also exists an alternative synthesis route for CDP-diacylglycerol that takes place in the endoplasmic reticulum. This second route may supplement this pathway. All membrane-localized enzymes are coloured dark green in the image. First, dihydroxyacetone phosphate (or glycerone phosphate) from glycolysis is used by the cytosolic enzyme glycerol-3-phosphate dehydrogenase [NAD(+)] to synthesize sn-glycerol 3-phosphate. Second, the mitochondrial outer membrane enzyme glycerol-3-phosphate acyltransferase esterifies an acyl-group to the sn-1 position of sn-glycerol 3-phosphate to form 1-acyl-sn-glycerol 3-phosphate (lysophosphatidic acid or LPA). Third, the enzyme 1-acyl-sn-glycerol-3-phosphate acyltransferase converts LPA into phosphatidic acid (PA or 1,2-diacyl-sn-glycerol 3-phosphate) by esterifying an acyl-group to the sn-2 position of the glycerol backbone. PA is then transferred to the inner mitochondrial membrane to continue cardiolipin synthesis. Fourth, magnesium-dependent phosphatidate cytidylyltransferase catalyzes the conversion of PA into CDP-diacylglycerol. Fifth, CDP-diacylglycerol--glycerol-3-phosphate 3-phosphatidyltransferase synthesizes phosphatidylglycerophosphate (PGP). Sixth, phosphatidylglycerophosphatase and protein-tyrosine phosphatase dephosphorylates PGP to form phosphatidylglycerol (PG). Last, cardiolipin synthase catalyzes the synthesis of cardiolipin by transferring a phosphatidyl group from a second CDP-diacylglycerol to PG. It requires a divalent metal cation cofactor.

Proteins:
Glycerol-3-phosphate dehydrogenase [NAD(+)], cytoplasmic (Gpd1, P13707); Glycerol-3-phosphate dehydrogenase [NAD(+)], cytoplasmic (Gpd1, Q5DTS5); 1-Acyl-sn-glycerol-3-phosphate acyltransferase epsilon (Agpat5, Q9D1E8); 1-acyl-sn-glycerol-3-phosphate acyltransferase epsilon (Agpat5, Q8CGN6); Phosphatidate cytidylyltransferase 2 (Cds2, Q99L43); Phosphatidate cytidylyltransferase 2 (Cds2, Q6NSU1); CDP-diacylglycerol--glycerol-3-phosphate 3-phosphatidyltransferase, mitochondrial (Pgs1, Q8BHF7); CDP-diacylglycerol--glycerol-3-phosphate 3-phosphatidyltransferase, mitochondrial (Pgs1, Q8R4R7); Phosphatidylglycerophosphatase and protein-tyrosine phosphatase 1 (Ptpmt1, Q66GT5); Phosphatidylglycerophosphatase and protein-tyrosine phosphatase 1 (Ptpmt1, Q9D622); Glycerol-3-phosphate acyltransferase; Cardiolipin synthase

Genes in the diagram:
Gpam, Crls1

Metabolites:
CDP-DG(18:2(9Z,12Z)/18:2(9Z,12Z)); Coenzyme A; Cytidine monophosphate; Cytidine triphosphate; Dihydroxyacetone phosphate; Glycerol 3-phosphate; Hydrogen Ion; Linoleoyl-CoA; LysoPA(18:2(9Z,12Z)/0:0); NAD; NADH; PA(18:2(9Z,12Z)/18:2(9Z,12Z)); PG(16:0/16:0); PGP(18:2(9Z,12Z)/18:2(9Z,12Z)); Phosphate; Pyrophosphate; Water

Reactions among these elements:
1. Dihydroxyacetone phosphate + NADH => Glycerol 3-phosphate + NAD; catalyst: Glycerol-3-phosphate dehydrogenase [NAD(+)], cytoplasmic (Gpd1)
2. Linoleoyl-CoA + Glycerol 3-phosphate => Coenzyme A + LysoPA(18:2(9Z,12Z)/0:0); catalyst: Glycerol-3-phosphate acyltransferase (Gpam), glycerol-3-phosphate acyltransferase
3. LysoPA(18:2(9Z,12Z)/0:0) + Linoleoyl-CoA => PA(18:2(9Z,12Z)/18:2(9Z,12Z)) + Coenzyme A; catalyst: 1-Acyl-sn-glycerol-3-phosphate acyltransferase epsilon (Agpat5)
4. Cytidine triphosphate + PA(18:2(9Z,12Z)/18:2(9Z,12Z)) => Pyrophosphate + CDP-DG(18:2(9Z,12Z)/18:2(9Z,12Z)); catalyst: Phosphatidate cytidylyltransferase 2 (Cds2)
5. CDP-DG(18:2(9Z,12Z)/18:2(9Z,12Z)) + Glycerol 3-phosphate => PGP(18:2(9Z,12Z)/18:2(9Z,12Z)) + Cytidine monophosphate; catalyst: CDP-diacylglycerol--glycerol-3-phosphate 3-phosphatidyltransferase, mitochondrial (Pgs1)

References:
PMID 3027100, PMID 3755721, PMID 3015943, PMID 1721057, PMID 16682971, PMID 16141072